# Biosynthesis of secondary metabolites - Sarcophilus harrisii (Tasmanian devil) (part 1 of 3)
KEGG pathway shr01110
Organism: Sarcophilus harrisii (Tasmanian devil) (Eukaryotes > Animals > Mammals > other Metatheria)
Genes are placed on KEGG's reference pathway by orthology. The organism may not use every step.
Class: Pathway map

[C5 isoprenoid biosynthesis, mevalonate pathway (module M00095, complete in this genome)]
1. Acetyl-CoA <=> Acetoacetyl-CoA. 2 Acetyl-CoA <=> CoA + Acetoacetyl-CoA (R00238, EC 2.3.1.16, 2.3.1.9). Catalysed by acetyl-CoA C-acetyltransferase: ACAT2 (100913429), ACAT1 (100925426); acetyl-CoA acyltransferase 2: ACAA2 (100919041); acetyl-CoA acyltransferase: HADHB (100926185); acetyl-CoA acyltransferase 1: ACAA1 (100932858).
2. Acetoacetyl-CoA + Acetyl-CoA <=> (S)-3-Hydroxy-3-methylglutaryl-CoA. (S)-3-Hydroxy-3-methylglutaryl-CoA + CoA <=> Acetyl-CoA + H2O + Acetoacetyl-CoA (R01978, EC 2.3.3.10). Catalysed by hydroxymethylglutaryl-CoA synthase: HMGCS2 (100914059), HMGCS1 (100926626).
3. (S)-3-Hydroxy-3-methylglutaryl-CoA <=> (R)-Mevalonate. (R)-Mevalonate + CoA + 2 NADP+ <=> (S)-3-Hydroxy-3-methylglutaryl-CoA + 2 NADPH + 2 H+ (R02082, EC 1.1.1.34). Catalysed by hydroxymethylglutaryl-CoA reductase (NADPH): HMGCR (100922433).
4. (R)-Mevalonate <=> (R)-5-Phosphomevalonate. ATP + (R)-Mevalonate <=> ADP + (R)-5-Phosphomevalonate (R02245, EC 2.7.1.36). Catalysed by mevalonate kinase: MVK (100928694).
5. (R)-5-Phosphomevalonate <=> (R)-5-Diphosphomevalonate. ATP + (R)-5-Phosphomevalonate <=> ADP + (R)-5-Diphosphomevalonate (R03245, EC 2.7.4.2). Catalysed by phosphomevalonate kinase: PMVK (100917077).
6. (R)-5-Diphosphomevalonate <=> Isopentenyl diphosphate. ATP + (R)-5-Diphosphomevalonate <=> ADP + Orthophosphate + Isopentenyl diphosphate + CO2 (R01121, EC 4.1.1.33). Catalysed by diphosphomevalonate decarboxylase: MVD (100930481).
7. Isopentenyl diphosphate <=> Dimethylallyl diphosphate (R01123, EC 5.3.3.2). Catalysed by isopentenyl-diphosphate Delta-isomerase: 100930022, 111721254.

[C10-C20 isoprenoid biosynthesis, non-plant eukaryotes (module M00367, complete in this genome)]
1. Dimethylallyl diphosphate + Isopentenyl diphosphate <=> Geranyl diphosphate. Dimethylallyl diphosphate + Isopentenyl diphosphate <=> Diphosphate + Geranyl diphosphate (R01658, EC 2.5.1.1). Catalysed by farnesyl diphosphate synthase: FDPS (100931055); geranylgeranyl diphosphate synthase, type III: GGPS1 (100918636).
2. Geranyl diphosphate + Isopentenyl diphosphate <=> trans,trans-Farnesyl diphosphate. Geranyl diphosphate + Isopentenyl diphosphate <=> Diphosphate + trans,trans-Farnesyl diphosphate (R02003, EC 2.5.1.10). Catalysed by farnesyl diphosphate synthase: FDPS; geranylgeranyl diphosphate synthase, type III: GGPS1.
3. trans,trans-Farnesyl diphosphate + Isopentenyl diphosphate <=> Geranylgeranyl diphosphate. trans,trans-Farnesyl diphosphate + Isopentenyl diphosphate <=> Diphosphate + Geranylgeranyl diphosphate (R02061, EC 2.5.1.29). Catalysed by geranylgeranyl diphosphate synthase, type III: GGPS1.

[Ergocalciferol biosynthesis, FPP => ergosterol/ergocalciferol (module M00102, partly present)]
1. trans,trans-Farnesyl diphosphate <=> Presqualene diphosphate. 2 trans,trans-Farnesyl diphosphate <=> Diphosphate + Presqualene diphosphate (R00702, EC 2.5.1.21). Catalysed by farnesyl-diphosphate farnesyltransferase: FDFT1 (100920775).
2. Presqualene diphosphate <=> Squalene. Presqualene diphosphate + NADPH + H+ <=> Diphosphate + Squalene + NADP+ (R02872, EC 2.5.1.21). Catalysed by farnesyl-diphosphate farnesyltransferase: FDFT1.
3. Squalene <=> (S)-2,3-Epoxysqualene. Squalene + Oxygen + [Reduced NADPH---hemoprotein reductase] <=> (S)-2,3-Epoxysqualene + [Oxidized NADPH---hemoprotein reductase] + H2O (R02874, EC 1.14.14.17). Catalysed by squalene monooxygenase: SQLE (100918180).
4. (S)-2,3-Epoxysqualene <=> Lanosterol (R03199, EC 5.4.99.7). Catalysed by lanosterol synthase: LSS (100933933).
5. Lanosterol <=> 4,4-Dimethyl-5alpha-cholesta-8,14,24-trien-3beta-ol. Lanosterol + 3 [Reduced NADPH---hemoprotein reductase] + 3 Oxygen <=> 4,4-Dimethyl-5alpha-cholesta-8,14,24-trien-3beta-ol + Formate + 3 [Oxidized NADPH---hemoprotein reductase] + 4 H2O (R05640, EC 1.14.14.154). Catalysed by sterol 14alpha-demethylase: 100916047.
6. 4,4-Dimethyl-5alpha-cholesta-8,14,24-trien-3beta-ol <=> 14-Demethyllanosterol. 14-Demethyllanosterol + NADP+ <=> 4,4-Dimethyl-5alpha-cholesta-8,14,24-trien-3beta-ol + NADPH + H+ (R05639, EC 1.3.1.70). Catalysed by Delta14-sterol reductase: TM7SF2 (100935000); Delta14-sterol reductase (lamin-B receptor): LBR (100924570).
7. 14-Demethyllanosterol <=> 4alpha-Methylzymosterol-4-carboxylate. 14-Demethyllanosterol + 6 Ferrocytochrome b5 + 3 Oxygen + 6 H+ <=> 4alpha-Methylzymosterol-4-carboxylate + 6 Ferricytochrome b5 + 4 H2O (R07509, EC 1.14.18.9). Catalysed by methylsterol monooxygenase: MSMO1 (100927294).
8. 4alpha-Methylzymosterol-4-carboxylate <=> 3-Keto-4-methylzymosterol. 4alpha-Methylzymosterol-4-carboxylate + NADP+ <=> 3-Keto-4-methylzymosterol + NADPH + H+ + CO2 (R07494, EC 1.1.1.170). Catalysed by sterol-4alpha-carboxylate 3-dehydrogenase (decarboxylating): NSDHL (100914940).
9. 3-Keto-4-methylzymosterol <=> 4alpha-Methylzymosterol. 3-Keto-4-methylzymosterol + NADPH + H+ <=> 4alpha-Methylzymosterol + NADP+ (R07495, EC 1.1.1.270). Catalysed by 17beta-estradiol 17-dehydrogenase / 3beta-hydroxysteroid 3-dehydrogenase: HSD17B7 (100926227).
10. 4alpha-Methylzymosterol <=> 4alpha-Carboxy-5alpha-cholesta-8,24-dien-3beta-ol. 4alpha-Methylzymosterol + 6 Ferrocytochrome b5 + 3 Oxygen + 6 H+ <=> 4alpha-Carboxy-5alpha-cholesta-8,24-dien-3beta-ol + 6 Ferricytochrome b5 + 4 H2O (R12403, EC 1.14.18.9). Catalysed by methylsterol monooxygenase: MSMO1.
11. 4alpha-Carboxy-5alpha-cholesta-8,24-dien-3beta-ol <=> Zymosterone. 4alpha-Carboxy-5alpha-cholesta-8,24-dien-3beta-ol + NADP+ <=> Zymosterone + NADPH + H+ + CO2 (R12404, EC 1.1.1.170). Catalysed by sterol-4alpha-carboxylate 3-dehydrogenase (decarboxylating): NSDHL.
12. Zymosterone <=> Zymosterol. Zymosterone + NADPH + H+ <=> Zymosterol + NADP+ (R12405, EC 1.1.1.270). Catalysed by 17beta-estradiol 17-dehydrogenase / 3beta-hydroxysteroid 3-dehydrogenase: HSD17B7.
13. Zymosterol <=> Fecosterol. Reaction R04427. No gene is listed for this step.
14. Fecosterol => Episterol. Reaction R07497. No gene is listed for this step.
15. Episterol <=> 5-Dehydroepisterol. Episterol + 2 Ferrocytochrome b5 + Oxygen + 2 H+ <=> 5-Dehydroepisterol + 2 Ferricytochrome b5 + 2 H2O (R07491, EC 1.14.19.20). Catalysed by Delta7-sterol 5-desaturase: SC5D (100932949), 116419258.
16. 5-Dehydroepisterol <=> Ergosta-5,7,22,24(28)-tetraen-3beta-ol. Reaction R07506. No gene is listed for this step.
17. Ergosta-5,7,22,24(28)-tetraen-3beta-ol <=> Ergosterol. Reaction R05641. No gene is listed for this step.
18. Ergosterol => Vitamin D2. Ergosterol + hn <=> Vitamin D2 (R03677). Non-enzymatic.

[Photorespiration (module M00532, partly present)]
1. D-Ribulose 1,5-bisphosphate <=> 2-Phosphoglycolate + 3-Phospho-D-glycerate. Reaction R03140. No gene is listed for this step.
2. 2-Phosphoglycolate <=> Glycolate. 2-Phosphoglycolate + H2O <=> Glycolate + Orthophosphate (R01334, EC 3.1.3.18). Catalysed by phosphoglycolate phosphatase: 100915003, PGP (116420497).
3. Glycolate + Oxygen <=> Glyoxylate + Hydrogen peroxide (R00475, EC 1.1.3.15). Catalysed by (S)-2-hydroxy-acid oxidase: HAO2 (100917866), HAO1 (100934832).
4. Hydrogen peroxide <=> Oxygen. 2 Hydrogen peroxide <=> Oxygen + 2 H2O (R00009, EC 1.11.1.6). Catalysed by catalase: CAT (100921016).
5. From the product of step 3: Glyoxylate + L-Glutamate <=> 2-Oxoglutarate + Glycine. Glycine + 2-Oxoglutarate <=> Glyoxylate + L-Glutamate (R00372, EC 2.6.1.44). Catalysed by alanine-glyoxylate transaminase / (R)-3-amino-2-methylpropionate-pyruvate transaminase: AGXT2 (100917044); alanine-glyoxylate transaminase / serine-glyoxylate transaminase / serine-pyruvate transaminase: AGXT (100921337).
Alternative to step 5: Glyoxylate => Glycine. L-Alanine + Glyoxylate <=> Pyruvate + Glycine (R00369, EC 2.6.1.44). Catalysed by alanine-glyoxylate transaminase / (R)-3-amino-2-methylpropionate-pyruvate transaminase: AGXT2; alanine-glyoxylate transaminase / serine-glyoxylate transaminase / serine-pyruvate transaminase: AGXT.
6. Glycine <=> L-Serine. 5,10-Methylenetetrahydrofolate + Glycine + H2O <=> Tetrahydrofolate + L-Serine (R00945, EC 2.1.2.1). Catalysed by glycine hydroxymethyltransferase: SHMT1 (100923413), SHMT2 (100933854).
7. L-Serine + Glyoxylate <=> Hydroxypyruvate + Glycine (R00588, EC 2.6.1.45). Catalysed by alanine-glyoxylate transaminase / serine-glyoxylate transaminase / serine-pyruvate transaminase: AGXT.
8. Hydroxypyruvate <=> D-Glycerate. D-Glycerate + NAD+ <=> Hydroxypyruvate + NADH + H+ (R01388, EC 1.1.1.81). Catalysed by glyoxylate/hydroxypyruvate reductase: GRHPR (100928696). Alternatively: D-Glycerate + NADP+ <=> Hydroxypyruvate + NADPH + H+ (R01392, EC 1.1.1.79, 1.1.1.81). Catalysed by glyoxylate/hydroxypyruvate reductase: GRHPR.
9. D-Glycerate <=> 3-Phospho-D-glycerate. Reaction R01514. No gene is listed for this step.
10. From the product of step 7: Glycine <=> Ammonia. Glycine + Tetrahydrofolate + NAD+ <=> 5,10-Methylenetetrahydrofolate + Ammonia + CO2 + NADH + H+ (R01221, EC 1.4.1.27). Catalysed by glycine cleavage system P protein (glycine dehydrogenase): GLDC (100930588); dihydrolipoyl dehydrogenase: DLD (100928831); glycine cleavage system T protein (aminomethyltransferase): AMT (100933552).

[Heme biosynthesis, plants and bacteria, glutamate => heme (module M00121, partly present)]
1. L-Glutamate <=> L-Glutamyl-tRNA(Glu). tRNA(Glu) + L-Glutamate + ATP <=> L-Glutamyl-tRNA(Glu) + Diphosphate + AMP (R05578, EC 6.1.1.17). Catalysed by glutamyl-tRNA synthetase: EARS2 (100929468); bifunctional glutamyl/prolyl-tRNA synthetase: EPRS1 (100916728).
2. L-Glutamyl-tRNA(Glu) <=> (S)-4-Amino-5-oxopentanoate. Reaction R04109. No gene is listed for this step.
3. (S)-4-Amino-5-oxopentanoate <=> 5-Aminolevulinate. Reaction R02272. No gene is listed for this step.
4. 5-Aminolevulinate <=> Porphobilinogen. 2 5-Aminolevulinate <=> Porphobilinogen + 2 H2O (R00036, EC 4.2.1.24). Catalysed by porphobilinogen synthase: ALAD (100926706).
5. Porphobilinogen <=> Hydroxymethylbilane. 4 Porphobilinogen + H2O <=> Hydroxymethylbilane + 4 Ammonia (R00084, EC 2.5.1.61). Catalysed by hydroxymethylbilane synthase: HMBS (100922456).
6. Hydroxymethylbilane <=> Uroporphyrinogen III. Hydroxymethylbilane <=> Uroporphyrinogen III + H2O (R03165, EC 4.2.1.75). Catalysed by uroporphyrinogen-III synthase: UROS (100933602).
7. Uroporphyrinogen III <=> Coproporphyrinogen III. Reaction R03197. No gene is listed for this step.
8. Coproporphyrinogen III <=> Protoporphyrinogen IX. Coproporphyrinogen III + Oxygen <=> Protoporphyrinogen IX + 2 CO2 + 2 H2O (R03220, EC 1.3.3.3). Catalysed by coproporphyrinogen III oxidase: CPOX (100923430).
9. Protoporphyrinogen IX <=> Protoporphyrin. Protoporphyrinogen IX + 3 Oxygen <=> Protoporphyrin + 3 Hydrogen peroxide (R03222, EC 1.3.3.4). Catalysed by protoporphyrinogen/coproporphyrinogen III oxidase: PPOX (100922477).
10. Protoporphyrin <=> Heme. Protoporphyrin + Fe2+ <=> Heme + 2 H+ (R00310, EC 4.98.1.1). Catalysed by protoporphyrin/coproporphyrin ferrochelatase: FECH (100923134).

[Ornithine-ammonia cycle (module M00978, partly present)]
1. Ammonia <=> L-Glutamine. ATP + L-Glutamate + Ammonia <=> ADP + Orthophosphate + L-Glutamine (R00253, EC 6.3.1.2). Catalysed by glutamine synthetase: GLUL (100930718).
2. L-Glutamine <=> Carbamoyl phosphate. 2 ATP + L-Glutamine + HCO3- + H2O <=> 2 ADP + Orthophosphate + L-Glutamate + Carbamoyl phosphate (R00575, EC 6.3.5.5). Catalysed by carbamoyl-phosphate synthase / aspartate carbamoyltransferase / dihydroorotase: CAD (100930182).
3. Carbamoyl phosphate <=> L-Citrulline. Carbamoyl phosphate + L-Ornithine <=> Orthophosphate + L-Citrulline (R01398, EC 2.1.3.3). Catalysed by ornithine carbamoyltransferase: OTC (100916451).
4. L-Citrulline <=> N-(L-Arginino)succinate. ATP + L-Citrulline + L-Aspartate <=> AMP + Diphosphate + N-(L-Arginino)succinate (R01954, EC 6.3.4.5). Catalysed by argininosuccinate synthase: ASS1 (100934393).
5. N-(L-Arginino)succinate <=> L-Arginine. N-(L-Arginino)succinate <=> Fumarate + L-Arginine (R01086, EC 4.3.2.1). Catalysed by argininosuccinate lyase: ASL (100915692).
6. L-Arginine <=> CO2 + Ammonia. Reaction R13308. No gene is listed for this step.

[Glyoxylate cycle (module M00012, partly present)]
1. Acetyl-CoA + Oxaloacetate <=> Citrate. Citrate + CoA <=> Acetyl-CoA + H2O + Oxaloacetate (R00351, EC 2.3.3.1). Catalysed by citrate synthase: CS (100923189).
2. Citrate <=> cis-Aconitate. Citrate <=> cis-Aconitate + H2O (R01325, EC 4.2.1.3). Catalysed by aconitate hydratase: ACO1 (100919050), ACO2 (100923013).
3. cis-Aconitate <=> Isocitrate. Isocitrate <=> cis-Aconitate + H2O (R01900, EC 4.2.1.3). Catalysed by aconitate hydratase: ACO1, ACO2.
4. Isocitrate <=> Glyoxylate. Reaction R00479. No gene is listed for this step.
5. Acetyl-CoA + Glyoxylate => (S)-Malate. Reaction R00472 or R00473 then R10612. No gene is listed for this step.
6. (S)-Malate <=> Oxaloacetate. (S)-Malate + NAD+ <=> Oxaloacetate + NADH + H+ (R00342, EC 1.1.1.37). Catalysed by malate dehydrogenase: MDH1 (100925139); malate dehydrogenase: MDH2 (100927693).

[Further reactions]
Obtusifoliol <=> 4alpha-Methyl-5alpha-ergosta-8,14,24(28)-trien-3beta-ol. Obtusifoliol + 3 [Reduced NADPH---hemoprotein reductase] + 3 Oxygen <=> 4alpha-Methyl-5alpha-ergosta-8,14,24(28)-trien-3beta-ol + Formate + 3 [Oxidized NADPH---hemoprotein reductase] + 4 H2O (R05731, EC 1.14.14.154). Catalysed by sterol 14alpha-demethylase: 100916047.
4alpha-Methyl-5alpha-ergosta-8,14,24(28)-trien-3beta-ol <=> 4alpha-Methylfecosterol. 4alpha-Methyl-5alpha-ergosta-8,14,24(28)-trien-3beta-ol + NADPH + H+ <=> 4alpha-Methylfecosterol + NADP+ (R07483, EC 1.3.1.70). Catalysed by Delta14-sterol reductase: TM7SF2.
4alpha-Methylfecosterol <=> 24-Methylenelophenol (R07484, EC 5.3.3.5). Catalysed by cholestenol Delta-isomerase: EBP (100933447).
Delta7-Avenasterol <=> 5-Dehydroavenasterol. Delta7-Avenasterol + 2 Ferrocytochrome b5 + Oxygen + 2 H+ <=> 5-Dehydroavenasterol + 2 Ferricytochrome b5 + 2 H2O (R07486, EC 1.14.19.20). Catalysed by Delta7-sterol 5-desaturase: SC5D, 116419258.
5-Dehydroavenasterol <=> Isofucosterol (R07487, EC 1.3.1.21). Catalysed by 7-dehydrocholesterol reductase: DHCR7 (111721517).
Isofucosterol <=> beta-Sitosterol. Isofucosterol + NADPH + H+ <=> beta-Sitosterol + NADP+ (R07488, EC 1.3.1.-). Catalysed by Delta24-sterol reductase: DHCR24 (100923525).
5-Dehydroepisterol <=> 24-Methylenecholesterol (R07492, EC 1.3.1.21). Catalysed by 7-dehydrocholesterol reductase: DHCR7.
24-Methylenecholesterol <=> Campesterol. 24-Methylenecholesterol + NADPH + H+ <=> Campesterol + NADP+ (R07493, EC 1.3.1.-). Catalysed by Delta24-sterol reductase: DHCR24.
OPC8-CoA <=> trans-2-Enoyl-OPC8-CoA. OPC8-CoA + FAD <=> trans-2-Enoyl-OPC8-CoA + FADH2 (R07888, EC 1.3.3.6). Catalysed by acyl-CoA oxidase: 100926515, 100926778, ACOX1 (105750394).
3-Oxo-OPC8-CoA <=> OPC6-CoA. OPC6-CoA + Acetyl-CoA <=> CoA + 3-Oxo-OPC8-CoA (R07891, EC 2.3.1.16). Catalysed by acetyl-CoA acyltransferase 1: ACAA1.
OPC6-CoA <=> trans-2-Enoyl-OPC6-CoA. OPC6-CoA + FAD <=> trans-2-Enoyl-OPC6-CoA + FADH2 (R07892, EC 1.3.3.6). Catalysed by acyl-CoA oxidase: 100926515, 100926778, ACOX1.
3-Oxo-OPC6-CoA <=> OPC4-CoA. OPC4-CoA + Acetyl-CoA <=> CoA + 3-Oxo-OPC6-CoA (R07895, EC 2.3.1.16). Catalysed by acetyl-CoA acyltransferase 1: ACAA1.
OPC4-CoA <=> trans-2-Enoyl-OPC4-CoA. OPC4-CoA + FAD <=> trans-2-Enoyl-OPC4-CoA + FADH2 (R07896, EC 1.3.3.6). Catalysed by acyl-CoA oxidase: 100926515, 100926778, ACOX1.
3-Oxo-OPC4-CoA <=> (+)-7-Isojasmonic acid CoA. (+)-7-Isojasmonic acid CoA + Acetyl-CoA <=> CoA + 3-Oxo-OPC4-CoA (R07899, EC 2.3.1.16). Catalysed by acetyl-CoA acyltransferase 1: ACAA1.
3-Methyl-2-oxobutanoic acid <=> L-Valine. L-Valine + 2-Oxoglutarate <=> 3-Methyl-2-oxobutanoic acid + L-Glutamate (R01214, EC 2.6.1.42). Catalysed by branched-chain amino acid aminotransferase: BCAT1 (100915882), BCAT2 (100931048).
(S)-3-Methyl-2-oxopentanoic acid <=> L-Isoleucine. L-Isoleucine + 2-Oxoglutarate <=> (S)-3-Methyl-2-oxopentanoic acid + L-Glutamate (R02199, EC 2.6.1.42). Catalysed by branched-chain amino acid aminotransferase: BCAT1, BCAT2.
Riboflavin <=> FMN. ATP + Riboflavin <=> ADP + FMN (R00549, EC 2.7.1.26). Catalysed by riboflavin kinase: RFK (100930584).
FMN <=> FAD. ATP + FMN <=> Diphosphate + FAD (R00161, EC 2.7.7.2). Catalysed by FAD synthetase: FLAD1 (100927171).
4-Hydroxybenzoate + all-trans-Polyprenyl diphosphate <=> 4-Hydroxy-3-polyprenylbenzoate. all-trans-Polyprenyl diphosphate + 4-Hydroxybenzoate <=> 4-Hydroxy-3-polyprenylbenzoate + Diphosphate (R05000, EC 2.5.1.39). Catalysed by 4-hydroxybenzoate polyprenyltransferase: COQ2 (100924064).
2-Methoxy-6-all-trans-polyprenyl-1,4-benzoquinol <=> 5-Methoxy-2-methyl-3-(all-trans-polyprenyl)benzene-1,4-diol. S-Adenosyl-L-methionine + 2-Methoxy-6-all-trans-polyprenyl-1,4-benzoquinol <=> S-Adenosyl-L-homocysteine + 5-Methoxy-2-methyl-3-(all-trans-polyprenyl)benzene-1,4-diol (R09737, EC 2.1.1.201). Catalysed by 2-methoxy-6-polyprenyl-1,4-benzoquinol methylase: COQ5 (100918527).
5-Methoxy-2-methyl-3-(all-trans-polyprenyl)benzene-1,4-diol <=> 3-Demethylubiquinol. 5-Methoxy-2-methyl-3-(all-trans-polyprenyl)benzene-1,4-diol + Reduced acceptor + Oxygen <=> 3-Demethylubiquinol + Acceptor + H2O (R12067, EC 1.14.99.60). Catalysed by 3-demethoxyubiquinol 3-hydroxylase: COQ7 (100926370).
D-Fructose 6-phosphate <=> D-Mannose 6-phosphate. D-Mannose 6-phosphate <=> D-Fructose 6-phosphate (R00772, EC 5.3.1.8). Catalysed by mannose-6-phosphate isomerase: MPI (100928228).
D-Mannose 6-phosphate <=> D-Mannose 1-phosphate (R01818, EC 5.4.2.8). Catalysed by phosphomannomutase: PMM2 (100921315), PMM1 (100923278).
D-Mannose 1-phosphate <=> GDP-mannose. GTP + D-Mannose 1-phosphate <=> Diphosphate + GDP-mannose (R00885, EC 2.7.7.13). Catalysed by mannose-1-phosphate guanylyltransferase: GMPPA (100931573), GMPPB (100934589).
L-Galactose <=> L-Galactono-1,4-lactone. L-Galactose + NAD+ <=> L-Galactono-1,4-lactone + NADH + H+ (R07675, EC 1.1.1.122). Catalysed by D-threo-aldose 1-dehydrogenase: HSD17B14 (116422691).
Glycine <=> 5-Aminolevulinate. Succinyl-CoA + Glycine <=> 5-Aminolevulinate + CoA + CO2 (R00830, EC 2.3.1.37). Catalysed by 5-aminolevulinate synthase: ALAS2 (100924960), ALAS1 (100931559).
L-Methionine <=> S-Adenosyl-L-methionine. Orthophosphate + Diphosphate + S-Adenosyl-L-methionine <=> ATP + L-Methionine + H2O (R00177, EC 2.5.1.6). Catalysed by S-adenosylmethionine synthetase: MAT2B (100915028), MAT1A (100923654), MAT2A (116421249).
L-Tryptophan <=> Tryptamine. L-Tryptophan <=> Tryptamine + CO2 (R00685, EC 4.1.1.105, 4.1.1.28). Catalysed by aromatic-L-amino-acid/L-tryptophan decarboxylase: DDC (100917570).
Amylose <=> Starch (R02110, EC 2.4.1.18). Catalysed by 1,4-alpha-glucan branching enzyme: GBE1 (100918634).
L-Aspartate <=> beta-Alanine. L-Aspartate <=> beta-Alanine + CO2 (R00489, EC 4.1.1.11, 4.1.1.15). Catalysed by glutamate decarboxylase: GAD2 (100920746), GAD1 (100927760); sulfinoalanine decarboxylase / aspartate 1-decarboxylase: GADL1 (100913617), CSAD (100914401).
dTDP-glucose <=> dTDP-4-oxo-6-deoxy-D-glucose. dTDP-glucose <=> dTDP-4-oxo-6-deoxy-D-glucose + H2O (R06513, EC 4.2.1.46). Catalysed by dTDP-glucose 4,6-dehydratase: TGDS (100919940).
Phenylpyruvate <=> L-Phenylalanine. L-Phenylalanine + 2-Oxoglutarate <=> Phenylpyruvate + L-Glutamate (R00694, EC 2.6.1.1, 2.6.1.5). Catalysed by tyrosine aminotransferase: TAT (100925059); aspartate aminotransferase, cytoplasmic: GOT1L1 (100917383), GOT1 (100919097); aspartate aminotransferase, mitochondrial: GOT2 (100914782).
24-Methylenecholesterol <=> 24-epi-Campesterol. 24-Methylenecholesterol + NADPH + H+ <=> 24-epi-Campesterol + NADP+ (R11096, EC 1.3.1.-). Catalysed by Delta24-sterol reductase: DHCR24.
trans,trans-Farnesyl diphosphate <=> ditrans,polycis-Polyprenyl diphosphate. trans,trans-Farnesyl diphosphate + n Isopentenyl diphosphate <=> ditrans,polycis-Polyprenyl diphosphate + n Diphosphate (R05556, EC 2.5.1.87). Catalysed by ditrans,polycis-polyprenyl diphosphate synthase: DHDDS (100922631); dehydrodolichyl diphosphate syntase complex subunit NUS1: NUS1 (100934010).
trans,trans-Farnesyl diphosphate <=> all-trans-Decaprenyl diphosphate. trans,trans-Farnesyl diphosphate + 7 Isopentenyl diphosphate <=> all-trans-Decaprenyl diphosphate + 7 Diphosphate (R09249, EC 2.5.1.91). Catalysed by decaprenyl-diphosphate synthase subunit 1: PDSS1 (100919964); decaprenyl-diphosphate synthase subunit 2: PDSS2 (100915254).
trans,trans-Farnesyl diphosphate <=> S-Farnesyl protein. trans,trans-Farnesyl diphosphate + Protein-cysteine <=> S-Farnesyl protein + Diphosphate (R09844, EC 2.5.1.58). Catalysed by protein farnesyltransferase subunit beta: FNTB (100916157); protein farnesyltransferase/geranylgeranyltransferase type-1 subunit alpha: FNTA (100924354).
S-Farnesyl protein <=> Protein C-terminal S-farnesyl-L-cysteine. S-Farnesyl protein + H2O <=> Protein C-terminal S-farnesyl-L-cysteine + Peptide (R09845, EC 3.4.24.84). Catalysed by STE24 endopeptidase: ZMPSTE24 (100920548); intramembrane prenyl-peptidase: RCE1 (111721560).
Protein C-terminal S-farnesyl-L-cysteine <=> Protein C-terminal S-farnesyl-L-cysteine methyl ester. S-Adenosyl-L-methionine + Protein C-terminal S-farnesyl-L-cysteine <=> S-Adenosyl-L-homocysteine + Protein C-terminal S-farnesyl-L-cysteine methyl ester (R04496, EC 2.1.1.100). Catalysed by protein-S-isoprenylcysteine O-methyltransferase: ICMT (100922116).
Farnesylcysteine <=> 2-trans,6-trans-Farnesal. Farnesylcysteine + Oxygen + H2O <=> 2-trans,6-trans-Farnesal + L-Cysteine + Hydrogen peroxide (R09562, EC 1.8.3.5, 1.8.3.6). Catalysed by prenylcysteine oxidase / farnesylcysteine lyase: PCYOX1 (100929029).
Lanosterol <=> 4,4-Dimethyl-5alpha-cholesta-8,14,24-trien-3beta-ol. Lanosterol + 6 Reduced ferredoxin + 6 H+ + 3 Oxygen <=> 4,4-Dimethyl-5alpha-cholesta-8,14,24-trien-3beta-ol + Formate + 6 Oxidized ferredoxin + 4 H2O (R12323, EC 1.14.15.36). Catalysed by sterol 14alpha-demethylase: 100916047.
Zymosterol <=> 5alpha-Cholest-8-en-3beta-ol. Zymosterol + NADPH + H+ <=> 5alpha-Cholest-8-en-3beta-ol + NADP+ (R07498, EC 1.3.1.72). Catalysed by Delta24-sterol reductase: DHCR24.
Acyl-carrier protein + Malonyl-CoA <=> Malonyl-[acyl-carrier protein]. Malonyl-CoA + Acyl-carrier protein <=> CoA + Malonyl-[acyl-carrier protein] (R01626, EC 2.3.1.39). Catalysed by [acyl-carrier-protein] S-malonyltransferase: MCAT (100913971).
Acetyl-CoA + Oxaloacetate <=> Citrate. ATP + Citrate + CoA <=> ADP + Orthophosphate + Acetyl-CoA + Oxaloacetate (R00352, EC 2.3.3.8). Catalysed by ATP citrate (pro-S)-lyase: ACLY (100924578).
Acetyl-CoA <=> Malonyl-CoA. ATP + Acetyl-CoA + HCO3- <=> ADP + Orthophosphate + Malonyl-CoA (R00742, EC 6.4.1.2). Catalysed by acetyl-CoA carboxylase / biotin carboxylase 2: ACACB (100932425); acetyl-CoA carboxylase / biotin carboxylase 1: ACACA (100934099).
Acetaldehyde <=> Acetate. Acetaldehyde + NAD+ + H2O <=> Acetate + NADH + H+ (R00710, EC 1.2.1.3). Catalysed by aldehyde dehydrogenase (NAD+): 100913771, ALDH2 (100918959), ALDH16A1 (100926226), ALDH1B1 (100931027), ALDH3A2 (100935241); aldehyde dehydrogenase family 9 member A1: ALDH9A1 (100932529); aldehyde dehydrogenase family 7 member A1: ALDH7A1 (100930576).
Acetate <=> Acetyl-CoA. ATP + Acetate + CoA <=> AMP + Diphosphate + Acetyl-CoA (R00235, EC 6.2.1.1). Catalysed by acetyl-CoA synthetase: ACSS1 (100922692), ACSS2 (100929111).
Propanoyl-CoA + Acetyl-CoA <=> 2-Methylacetoacetyl-CoA. Propanoyl-CoA + Acetyl-CoA <=> CoA + 2-Methylacetoacetyl-CoA (R00927, EC 2.3.1.16). Catalysed by acetyl-CoA acyltransferase 2: ACAA2; acetyl-CoA acyltransferase: HADHB; acetyl-CoA acyltransferase 1: ACAA1.
cis-beta-D-Glucosyl-2-hydroxycinnamate <=> cis-2-Hydroxycinnamate. cis-beta-D-Glucosyl-2-hydroxycinnamate + H2O <=> cis-2-Hydroxycinnamate + D-Glucose (R04998, EC 3.2.1.21). Catalysed by beta-glucosidase: 100932649.
Acetaldehyde <=> Acetate. Acetaldehyde + NADP+ + H2O <=> Acetate + NADPH + H+ (R00711, EC 1.2.1.5). Catalysed by aldehyde dehydrogenase (NAD(P)+): ALDH3B1 (100932557), 100933346, ALDH3A1 (100934715).
Very-long-chain acyl-CoA + Malonyl-CoA <=> Very-long-chain 3-oxoacyl-CoA. Very-long-chain acyl-CoA + Malonyl-CoA <=> Very-long-chain 3-oxoacyl-CoA + CO2 + CoA (R10825, EC 2.3.1.199). Catalysed by elongation of very long chain fatty acids protein 6: ELOVL6 (100932904); elongation of very long chain fatty acids protein 2: ELOVL2 (100922613); elongation of very long chain fatty acids protein 5: ELOVL5 (100927609); elongation of very long chain fatty acids protein 1: ELOVL1 (100920560); elongation of very long chain fatty acids protein 3: ELOVL3 (100923989); elongation of very long chain fatty acids protein 4: ELOVL4 (100928562); elongation of very long chain fatty acids protein 7: ELOVL7 (100916522).
Malonyl-CoA <=> Dodecanoyl-[acyl-carrier protein]. Malonyl-CoA + Acetyl-CoA <=> Dodecanoyl-[acyl-carrier protein] (R11671). Catalysed by [acyl-carrier-protein] S-malonyltransferase: MCAT.
4-Hydroxybenzoate + all-trans-Nonaprenyl diphosphate <=> 3-Nonaprenyl-4-hydroxybenzoate. all-trans-Nonaprenyl diphosphate + 4-Hydroxybenzoate <=> Diphosphate + 3-Nonaprenyl-4-hydroxybenzoate (R07273, EC 2.5.1.39). Catalysed by 4-hydroxybenzoate polyprenyltransferase: COQ2.
(9Z,12Z,15Z)-Octadecatrienoic acid <=> Stearidonic acid. (9Z,12Z,15Z)-Octadecatrienoic acid + Reduced acceptor + Oxygen <=> Stearidonic acid + Acceptor + 2 H2O (R07861, EC 1.14.19.-). Catalysed by acyl-CoA 6-desaturase (Delta-6 desaturase): FADS2 (100930034).
L-Aspartate <=> Oxaloacetate. L-Aspartate + 2-Oxoglutarate <=> Oxaloacetate + L-Glutamate (R00355, EC 2.6.1.1). Catalysed by aspartate aminotransferase, cytoplasmic: GOT1L1, GOT1; aspartate aminotransferase, mitochondrial: GOT2.
Pyruvate <=> Phosphoenolpyruvate. ATP + Pyruvate <=> ADP + Phosphoenolpyruvate (R00200, EC 2.7.1.40). Catalysed by pyruvate kinase: PKM (100933765); pyruvate kinase isozymes R/L: PKLR (100930790).
